HOT1A3_carveme_annotations_gapfill_model_SEED_model (wosnat/HOT1A3-model): Glycolysis / Gluconeogenesis
Organism: an organism or community that the file does not name
16 reactions and 25 genes.
The model file names no subsystems; reactions are grouped by the subsystem or pathway that their identifiers have in BiGG, VMH, KEGG or MetaCyc, so a group may be only a fragment of its pathway.

reaction | equation | compartment | EC | gene rule | PMID
ATP oxaloacetate carboxy lyase transphosphorylatingphosphoenolpyruvate forming | ATP + Oxaloacetate → ADP + CO2 + Phosphoenolpyruvate | cytosol_0 | 4.1.1.49 | ACZ81_RS19265 | -
ATP pyruvate 2 O phosphotransferase | ADP + Phosphoenolpyruvate + H+ → ATP + Pyruvate | cytosol_0 | 2.7.1.40 | ACZ81_RS11765 or ACZ81_RS08575 | -
(S)-Lactate:NAD+ oxidoreductase | NAD + L-Lactate ⇌ NADH + Pyruvate + H+ | cytosol_0 | 1.1.1.27 | ACZ81_RS16055 | -
2 phospho D glycerate hydro lyase phosphoenolpyruvate forming | 2-Phospho-D-glycerate ⇌ H2O + Phosphoenolpyruvate | cytosol_0 | 4.2.1.11 | ACZ81_RS04575 | -
D-Glyceraldehyde-3-phosphate:NAD+ oxidoreductase(phosphorylating) | NAD + Phosphate + Glyceraldehyde3-phosphate ⇌ NADH + H+ + 1,3-Bisphospho-D-glycerate | cytosol_0 | 1.2.1.12, 1.2.1.59 | ACZ81_RS11725 or ACZ81_RS11690 | -
ATP:3-phospho-D-glycerate 1-phosphotransferase | ATP + 3-Phosphoglycerate ⇌ ADP + 1,3-Bisphospho-D-glycerate | cytosol_0 | 2.7.2.3 | ACZ81_RS09395 or ACZ81_RS03945 | -
GTP oxaloacetate carboxy lyase adding GTPphosphoenolpyruvate forming | Oxaloacetate + GTP → CO2 + GDP + Phosphoenolpyruvate | cytosol_0 | 4.1.1.32 | ACZ81_RS19265 | -
D glyceraldehyde 3 phosphate aldose ketose isomerase | Glyceraldehyde3-phosphate ⇌ Glycerone-phosphate | cytosol_0 | 5.3.1.1 | ACZ81_RS09395 | -
2-Phospho-D-glycerate 2,3-phosphomutase | 2-Phospho-D-glycerate ⇌ 3-Phosphoglycerate | cytosol_0 | 5.4.2.1, 5.4.2.11, 5.4.2.12 | ACZ81_RS01630 | -
Ethanol:NAD+ oxidoreductase | NAD + Ethanol ⇌ NADH + H+ + Acetaldehyde | cytosol_0 | 1.1.1.1, 1.1.1.71 | ACZ81_RS11995 or ACZ81_RS12215 or ACZ81_RS07000 or ACZ81_RS15075 or ACZ81_RS01595 | -
Acetaldehyde:NAD+ oxidoreductase | H2O + NAD + Acetaldehyde → NADH + Acetate + 2 H+ | cytosol_0 | 1.2.1.3, 1.2.1.5 | ACZ81_RS02375 or ACZ81_RS15990 | -
Acetate:CoA ligase (AMP-forming) | ATP + CoA + Acetate → PPi + AMP + Acetyl-CoA + H+ | cytosol_0 | 6.2.1.1 | ACZ81_RS16850 | -
Acetaldehyde:NADP+ oxidoreductase | H2O + NADP + Acetaldehyde → NADPH + Acetate + 2 H+ | cytosol_0 | 1.2.1.3, 1.2.1.4, 1.2.1.5 | ACZ81_RS11975 or ACZ81_RS12960 or ACZ81_RS15990 or ACZ81_RS02375 or ACZ81_RS07295 | -
Ethanol:NADP+ oxidoreductase | NADP + Ethanol ⇌ NADPH + H+ + Acetaldehyde | cytosol_0 | 1.1.1.2, 1.1.1.71 | ACZ81_RS02770 | -
alpha-D-Glucose 6-phosphate ketol-isomerase | D-glucose-6-phosphate ⇌ beta-D-Glucose 6-phosphate | cytosol_0 | 5.1.3.15, 5.3.1.9 | ACZ81_RS15045 | -
alpha-D-Glucose 1-phosphate 1,6-phosphomutase | D-glucose-6-phosphate → Glucose-1-phosphate | cytosol_0 | 5.4.2.2, 5.4.2.5 | ACZ81_RS07420 or ACZ81_RS00945 | -

Genes: ACZ81_RS19265, ACZ81_RS11765, ACZ81_RS08575, ACZ81_RS11725, ACZ81_RS11690, ACZ81_RS02375, ACZ81_RS15990, ACZ81_RS16055, ACZ81_RS09395, ACZ81_RS03945, ACZ81_RS01630, ACZ81_RS11995, ACZ81_RS12215, ACZ81_RS07000, ACZ81_RS15075, ACZ81_RS01595, ACZ81_RS15045, ACZ81_RS04575, ACZ81_RS16850, ACZ81_RS07420, ACZ81_RS00945, ACZ81_RS11975, ACZ81_RS12960, ACZ81_RS07295, ACZ81_RS02770